Riboflavin metabolism in Alteromonas stellipolaris
Subsystem of KBase model GCF_001562115.1, a genome-scale metabolic model of Alteromonas stellipolaris. It holds 9 reactions and 6 genes.
The model file names no subsystems; reactions are grouped by the subsystem or pathway that their identifiers have in BiGG, VMH, KEGG or MetaCyc, so a group may be only a fragment of its pathway.

1. D-ribulose 5-phosphate formate-lyase (L-3,4-dihydroxybutan-2-one 4-phosphate-forming), EC 4.1.99.12
   D-Ribulose5-phosphate => Formate + H+ + 3-4-dihydroxy-2-butanone4-phosphate  (cytosol)
   Genes: AVL57_RS13000 and AVL57_RS00975

2. 5-amino-6-(D-ribitylamino)uracil butanedionetransferase, EC 2.5.1.78
   4--1-D-Ribitylamino-5-aminouracil + 3-4-dihydroxy-2-butanone4-phosphate <=> 2 H2O + Phosphate + H+ + 6-7-Dimethyl-8--1-D-ribityllumazine  (cytosol)
   Genes: AVL57_RS12995

3. 6,7-Dimethyl-8-(1-D-ribityl)lumazine:6,7-dimethyl-8-(1-D-ribityl)lumazine 2,3-butanediyltransferase, EC 2.5.1.9
   H+ + 2 6-7-Dimethyl-8--1-D-ribityllumazine => Riboflavin + 4--1-D-Ribitylamino-5-aminouracil  (cytosol)
   Genes: AVL57_RS13005

4. ATP:riboflavin 5'-phosphotransferase, EC 2.7.1.26
   ATP + Riboflavin <=> ADP + FMN + H+  (cytosol)
   Genes: AVL57_RS13225

5. ATP:FMN adenylyltransferase, EC 2.7.7.2
   ATP + FMN => PPi + FAD  (cytosol)
   Genes: AVL57_RS13225

6. GTP 7,8-8,9-dihydrolase (diphosphate-forming), EC 3.5.4.25
   3 H2O + GTP => PPi + Formate + 3 H+ + 2,5-Diamino-6-(5'-phosphoribosylamino)-4-pyrimidineone  (cytosol)
   Genes: AVL57_RS13000 and AVL57_RS00975

7. 2,5-Diamino-6-hydroxy-4-(5-phosphoribosylamino)-pyrimidine 2-aminohydrolase, EC 3.5.4.26
   H2O + H+ + 2,5-Diamino-6-(5'-phosphoribosylamino)-4-pyrimidineone => NH3 + 5-Amino-6--5-phosphoribosylaminouracil  (cytosol)
   Genes: AVL57_RS13010

8. 5-amino-6-(5-phosphoribitylamino)uracil:NADP+ 1'-oxidoreductase, EC 1.1.1.193
   NADP + 5-Amino-6--5-phosphoribitylaminouracil <=> NADPH + H+ + 5-Amino-6--5-phosphoribosylaminouracil  (cytosol)
   Genes: AVL57_RS13010

9. pyrimidine phosphatase, EC 3.1.3.-, 3.1.3.104
   H2O + 5-Amino-6--5-phosphoribitylaminouracil => Phosphate + 4--1-D-Ribitylamino-5-aminouracil  (cytosol)